A KEGG organism pathway
Organism: Chromobacterium phragmitis IIBBL 112-1 (Prokaryotes > Bacteria > Betaproteobacteria > Chromobacterium)
Derived from the reference map by orthology, which does not show that the pathway is active here.

[Reactions]
- Phenylacetic acid => Phenylacetyl-CoA. ATP + Phenylacetic acid + CoA <=> AMP + Diphosphate + Phenylacetyl-CoA (R02539, EC 6.2.1.30). Catalysed by phenylacetate-CoA ligase: DK842_03080.
- (3S)-3-Hydroxyadipyl-CoA => 3-Oxoadipyl-CoA. (3S)-3-Hydroxyadipyl-CoA + NAD+ <=> 3-Oxoadipyl-CoA + NADH + H+ (R06941, EC 1.1.1.157). Catalysed by 3-hydroxybutyryl-CoA dehydrogenase: DK842_17555.
- Phenylpyruvate <=> L-Phenylalanine. L-Phenylalanine + 2-Oxoglutarate <=> Phenylpyruvate + L-Glutamate (R00694, EC 2.6.1.57, 2.6.1.9). Catalysed by histidinol-phosphate aminotransferase: DK842_09155, DK842_06210; aromatic-amino-acid transaminase: DK842_19225, DK842_07690.
- D-Phenylalanine => Phenylpyruvate. D-Phenylalanine + H2O + Quinone <=> Phenylpyruvate + Ammonia + Hydroquinone (R01374, EC 1.4.5.1). Catalysed by D-amino-acid dehydrogenase: DK842_03530, DK842_16685.
- Phenylpyruvate => 2-Hydroxyphenylacetate. Phenylpyruvate + Oxygen <=> 2-Hydroxyphenylacetate + CO2 (R01372, EC 1.13.11.27). Catalysed by 4-hydroxyphenylpyruvate dioxygenase: hppD (DK842_12365).
- 2-Phenylacetamide => Phenylacetic acid. 2-Phenylacetamide + H2O <=> Phenylacetic acid + Ammonia (R02540, EC 3.5.1.4). Catalysed by amidase: DK842_02435, DK842_02760.
- L-Phenylalanine => N-Acetyl-L-phenylalanine. Acetyl-CoA + L-Phenylalanine <=> CoA + N-Acetyl-L-phenylalanine (R00693, EC 2.3.1.53). Catalysed by L-phenylalanine/L-methionine N-acetyltransferase: DK842_03225, DK842_03230, DK842_03235.
- L-Phenylalanine => L-Tyrosine. Tetrahydrobiopterin + L-Phenylalanine + Oxygen <=> Dihydrobiopterin + L-Tyrosine + H2O (R01795, EC 1.14.16.1). Catalysed by phenylalanine-4-hydroxylase: DK842_00790.

This pathway is Phenylalanine metabolism - Chromobacterium phragmitis IIBBL 112-1.
KEGG pathway chri00360
Class: Metabolism > Amino acid metabolism
